A KEGG organism pathway
Organism: Bacillus mycoides ATCC 6462 (Prokaryotes > Bacteria > Bacilli > Bacillus)
The steps and any description are KEGG's general ones. This genome's genes are matched to them by orthology.

Reaction sequence 1:
1) D-Fructose 6-phosphate => D-Glucosamine 6-phosphate. L-Glutamine + D-Fructose 6-phosphate <=> L-Glutamate + D-Glucosamine 6-phosphate (R00768, EC 2.6.1.16). Catalysed by glutamine---fructose-6-phosphate transaminase (isomerizing): glmS (BG05_318).
2) D-Glucosamine 6-phosphate => alpha-D-Glucosamine 1-phosphate. alpha-D-Glucosamine 1-phosphate <=> D-Glucosamine 6-phosphate (R02060, EC 5.4.2.10). Catalysed by phosphoglucosamine mutase: glmM (BG05_319).
3) alpha-D-Glucosamine 1-phosphate => N-Acetyl-alpha-D-glucosamine 1-phosphate. Acetyl-CoA + alpha-D-Glucosamine 1-phosphate <=> CoA + N-Acetyl-alpha-D-glucosamine 1-phosphate (R05332, EC 2.3.1.157). Catalysed by bifunctional UDP-N-acetylglucosamine pyrophosphorylase / glucosamine-1-phosphate N-acetyltransferase: glmU (BG05_458).
4) N-Acetyl-alpha-D-glucosamine 1-phosphate => UDP-N-acetyl-alpha-D-glucosamine. UTP + N-Acetyl-alpha-D-glucosamine 1-phosphate <=> Diphosphate + UDP-N-acetyl-alpha-D-glucosamine (R00416, EC 2.7.7.23). Catalysed by bifunctional UDP-N-acetylglucosamine pyrophosphorylase / glucosamine-1-phosphate N-acetyltransferase: glmU.
5) UDP-N-acetyl-alpha-D-glucosamine => UDP-N-acetyl-3-(1-carboxyvinyl)-D-glucosamine. Phosphoenolpyruvate + UDP-N-acetyl-alpha-D-glucosamine <=> UDP-N-acetyl-3-(1-carboxyvinyl)-D-glucosamine + Orthophosphate (R00660, EC 2.5.1.7). Catalysed by UDP-N-acetylglucosamine 1-carboxyvinyltransferase: murA (BG05_669), murA (BG05_716).
6) UDP-N-acetyl-3-(1-carboxyvinyl)-D-glucosamine => UDP-N-acetylmuramate. UDP-N-acetylmuramate + NAD+ <=> UDP-N-acetyl-3-(1-carboxyvinyl)-D-glucosamine + NADH + H+ (R03191, EC 1.3.1.98). Catalysed by UDP-N-acetylmuramate dehydrogenase: murB (BG05_2115), murB (BG05_955). Alternatively: UDP-N-acetylmuramate + NADP+ <=> UDP-N-acetyl-3-(1-carboxyvinyl)-D-glucosamine + NADPH + H+ (R03192, EC 1.3.1.98). Catalysed by UDP-N-acetylmuramate dehydrogenase: murB.

Reaction sequence 2:
1) D-Glucose 1-phosphate => dTDP-glucose. dTTP + D-Glucose 1-phosphate <=> Diphosphate + dTDP-glucose (R02328, EC 2.7.7.24). Catalysed by glucose-1-phosphate thymidylyltransferase: BG05_4681.
2) dTDP-glucose => dTDP-4-oxo-6-deoxy-D-glucose. dTDP-glucose <=> dTDP-4-oxo-6-deoxy-D-glucose + H2O (R06513, EC 4.2.1.46). Catalysed by dTDP-glucose 4,6-dehydratase: rfbB (BG05_4679).
3) dTDP-4-oxo-6-deoxy-D-glucose <=> dTDP-4-dehydro-beta-L-rhamnose (R06514, EC 5.1.3.13). Catalysed by dTDP-4-dehydrorhamnose 3,5-epimerase: rfbC (BG05_4680).
4) dTDP-4-dehydro-beta-L-rhamnose => dTDP-L-rhamnose. dTDP-L-rhamnose + NADP+ <=> dTDP-4-dehydro-beta-L-rhamnose + NADPH + H+ (R02777, EC 1.1.1.133). Catalysed by dTDP-4-dehydrorhamnose reductase: rfbD (BG05_4678).

Reaction sequence 3:
1) alpha-D-Glucose => alpha-D-Glucose 6-phosphate. ATP + alpha-D-Glucose <=> ADP + alpha-D-Glucose 6-phosphate (R01786, EC 2.7.1.2). Catalysed by glucokinase: glcK (BG05_1755).
2) alpha-D-Glucose 6-phosphate => D-Glucose 1-phosphate. D-Glucose 1-phosphate <=> alpha-D-Glucose 6-phosphate (R00959, EC 5.4.2.2). Catalysed by phosphoglucomutase: pgcA (BG05_1099).
3) D-Glucose 1-phosphate => UDP-glucose. UTP + D-Glucose 1-phosphate <=> Diphosphate + UDP-glucose (R00289, EC 2.7.7.9). Catalysed by UTP--glucose-1-phosphate uridylyltransferase: galU (BG05_1100), galU (BG05_732), galU (BG05_767).

Reaction sequence 4:
1) UDP-glucose => UDP-glucuronate. UDP-glucose + H2O + 2 NAD+ <=> UDP-glucuronate + 2 NADH + 2 H+ (R00286, EC 1.1.1.22). Catalysed by UDPglucose 6-dehydrogenase: BG05_778, BG05_848.
2) UDP-glucuronate <=> UDP-D-galacturonate (R01385, EC 5.1.3.6). Catalysed by UDP-glucuronate 4-epimerase: BG05_779.

Reaction sequence 5:
1) UDP-N-acetyl-alpha-D-glucosamine => UDP-2-acetamido-4-dehydro-2,6-dideoxyglucose. UDP-N-acetyl-alpha-D-glucosamine <=> UDP-2-acetamido-4-dehydro-2,6-dideoxyglucose + H2O (R10266, EC 4.2.1.135). Catalysed by UDP-N-acetylglucosamine 4,6-dehydratase: BG05_735, BG05_768; UDP-N-acetylglucosamine 4,6-dehydratase: BG05_2274.
2) UDP-2-acetamido-4-dehydro-2,6-dideoxyglucose => UDP-2-acetamido-2,6-dideoxy-alpha-D-glucose. UDP-2-acetamido-4-dehydro-2,6-dideoxyglucose + NADPH + H+ <=> UDP-2-acetamido-2,6-dideoxy-alpha-D-glucose + NADP+ (R12556, EC 1.1.1.-). Catalysed by UDP-4-keto-6-deoxy-GlcNAc-4-reductase: BG05_2275.

Reaction sequence 6 (genes listed for only part of it):
1) D-Fructose 6-phosphate <=> D-Mannose 6-phosphate. Reaction R00772. No gene is listed for this step.
2) D-Mannose 6-phosphate <=> D-Mannose 1-phosphate (R01818, EC 5.4.2.8). Catalysed by mannose-1-phosphate guanylyltransferase / phosphomannomutase: BG05_1751.
3) D-Mannose 1-phosphate => GDP-mannose. GTP + D-Mannose 1-phosphate <=> Diphosphate + GDP-mannose (R00885, EC 2.7.7.13). Catalysed by mannose-1-phosphate guanylyltransferase / phosphomannomutase: BG05_1751.
4) GDP-mannose => GDP-4-dehydro-6-deoxy-D-mannose. Reaction R00888. No gene is listed for this step.
5) GDP-4-dehydro-6-deoxy-D-mannose => GDP-4-amino-4,6-dideoxy-alpha-D-mannose. GDP-4-amino-4,6-dideoxy-alpha-D-mannose + 2-Oxoglutarate <=> GDP-4-dehydro-6-deoxy-D-mannose + L-Glutamate (R10460, EC 2.6.1.102). Catalysed by perosamine synthetase: pseC (BG05_5627).

Reaction sequence 7 (genes listed for only part of it):
1) D-Glucose 1-phosphate => CDP-glucose. CTP + D-Glucose 1-phosphate <=> Diphosphate + CDP-glucose (R00956, EC 2.7.7.33). Catalysed by glucose-1-phosphate cytidylyltransferase: rfbF (BG05_2636).
2) CDP-glucose => CDP-4-dehydro-6-deoxy-D-glucose. CDP-glucose <=> CDP-4-dehydro-6-deoxy-D-glucose + H2O (R02426, EC 4.2.1.45). Catalysed by CDP-glucose 4,6-dehydratase: rfbG (BG05_2635).
3) CDP-4-dehydro-6-deoxy-D-glucose => CDP-4-dehydro-3,6-dideoxy-D-glucose. Reaction R03391 or R03392. No gene is listed for this step.
4) CDP-4-dehydro-3,6-dideoxy-D-glucose => CDP-abequose. Reaction R08711. No gene is listed for this step.

Further reactions:
* UDP-N-acetyl-alpha-D-glucosamine => UDP-2-acetamido-2,6-dideoxy-beta-L-arabino-hexos-4-ulose. UDP-N-acetyl-alpha-D-glucosamine <=> UDP-2-acetamido-2,6-dideoxy-beta-L-arabino-hexos-4-ulose + H2O (R09697, EC 4.2.1.115). Catalysed by UDP-N-acetylglucosamine 4,6-dehydratase: BG05_2274.
* UDP-2,4-bis(acetamido)-2,4,6-trideoxy-beta-L-altropyranose => 2,4-Bis(acetamido)-2,4,6-trideoxy-beta-L-altropyranose. UDP-2,4-bis(acetamido)-2,4,6-trideoxy-beta-L-altropyranose + H2O <=> 2,4-Bis(acetamido)-2,4,6-trideoxy-beta-L-altropyranose + UDP (R09834, EC 3.6.1.57). Catalysed by UDP-2,4-diacetamido-2,4,6-trideoxy-beta-L-altropyranose hydrolase: BG05_5625.
* UDP-N-acetyl-alpha-D-glucosamine => UDP-N-acetyl-2-amino-2-deoxy-D-glucuronate. UDP-N-acetyl-alpha-D-glucosamine + 2 NAD+ + H2O <=> UDP-N-acetyl-2-amino-2-deoxy-D-glucuronate + 2 NADH + 2 H+ (R00421, EC 1.1.1.136). Catalysed by UDP-N-acetyl-D-glucosamine dehydrogenase: BG05_25.
* 1,6-Anhydro-N-acetyl-beta-muramate => N-Acetylmuramic acid 6-phosphate. ATP + 1,6-Anhydro-N-acetyl-beta-muramate + H2O <=> ADP + N-Acetylmuramic acid 6-phosphate (R12755, EC 2.7.1.170). Catalysed by anhydro-N-acetylmuramic acid kinase: BG05_3579.
* UDP-glucuronate => UDP-D-xylose. UDP-glucuronate <=> UDP-D-xylose + CO2 (R01384, EC 4.1.1.35). Catalysed by UDP-glucuronate decarboxylase: BG05_2632.
* UDP-N-acetyl-alpha-D-glucosamine <=> UDP-N-acetyl-D-mannosamine (R00420, EC 5.1.3.14). Catalysed by UDP-N-acetylglucosamine 2-epimerase (non-hydrolysing): BG05_849.
* UDP-glucose <=> UDP-alpha-D-galactose (R00291, EC 5.1.3.2). Catalysed by UDP-glucose 4-epimerase: BG05_24, galE (BG05_556), BG05_5628, galE (BG05_781).
* D-Glucose 1-phosphate => ADP-glucose. ATP + D-Glucose 1-phosphate <=> Diphosphate + ADP-glucose (R00948, EC 2.7.7.27). Catalysed by glucose-1-phosphate adenylyltransferase: glgC (BG05_1156), glgD (BG05_1157).
* alpha-D-Glucose 6-phosphate <=> D-Fructose 6-phosphate (R13199, EC 5.3.1.9). Catalysed by glucose-6-phosphate isomerase: pgi (BG05_1122).
* D-Fructose => D-Fructose 6-phosphate. ATP + D-Fructose <=> ADP + D-Fructose 6-phosphate (R00760, EC 2.7.1.4). Catalysed by fructokinase: BG05_5147.

The pathway described above: Biosynthesis of nucleotide sugars - Bacillus mycoides ATCC 6462
KEGG pathway bmyo01250
Class: Pathway map

Modules complete in this genome:
* UDP-Glc biosynthesis, Glc => UDP-Glc (M00549)
* dTDP-L-Rha biosynthesis, Glc-1P => dTDP-L-Rha (M00793)
* UDP-GlcNAc biosynthesis, prokaryotes, Fru-6P => UDP-GlcNAc (M00909)
* UDP-MurNAc biosynthesis, Fru-6P => UDP-MurNAc (M00995)
* UDP-GlcA/GalA biosynthesis, UDP-Glc => UDP-GlcA => UDP-GalA (M00999)
* UDP-QuiNAc biosynthesis, UDP-GlcNAc => UDP-QuiNAc (M01009)
* UDP-XylNAc biosynthesis, UDP-GlcNAc => UDP-XylNAc (M01005)
